One subsystem of AGORA2 Acinetobacter calcoaceticus NIPH 13, a genome-scale metabolic model of Acinetobacter calcoaceticus NIPH 13, version 2.01: 19 reactions and 24 genes.

- Acetyl-CoA + Butanoyl-CoA ⇌ 3-Oxohexanoyl-CoA + Coenzyme A in the cytosol. acetyl-CoA C-acyltransferase (butanoyl-CoA) (r) (EC 2.3.1.16), encoded by (F997_RS00865 or F997_RS15220 or F997_RS00820 or F997_RS13155 or F997_RS05720) or (F997_RS15220 or F997_RS14335 or F997_RS05720 or WP_004638952.1 or F997_RS11415 or WP_003651677.1 or F997_RS00865 or F997_RS00820 or F997_RS14145 or F997_RS13155).
- Acetyl-CoA + Hexanoyl-CoA (n-C6:0CoA) ⇌ 3-Oxooctanoyl-CoA + Coenzyme A in the cytosol. acetyl-CoA C-acyltransferase (hexanoyl-CoA) (r) (EC 2.3.1.16), encoded by F997_RS05720 or F997_RS00820 or F997_RS13155 or F997_RS15220 or F997_RS00865.
- Acetyl-CoA + Octanoyl-CoA (n-C8:0CoA) ⇌ 3-Oxodecanoyl-CoA + Coenzyme A in the cytosol. acetyl-CoA C-acyltransferase (octanoyl-CoA) (r) (EC 2.3.1.16), encoded by F997_RS15220 or F997_RS00865 or F997_RS05720 or F997_RS13155 or F997_RS00820.
- Acetyl-CoA + Decanoyl-CoA (n-C10:0CoA) ⇌ 3-Oxododecanoyl-CoA + Coenzyme A in the cytosol. acetyl-CoA C-acyltransferase (decanoyl-CoA) (r) (EC 2.3.1.16), encoded by F997_RS00865 or F997_RS15220 or F997_RS13155 or F997_RS00820 or F997_RS05720.
- Acetyl-CoA + Dodecanoyl-CoA (n-C12:0CoA) ⇌ 3-Oxotetradecanoyl-CoA + Coenzyme A in the cytosol. acetyl-CoA C-acyltransferase (dodecanoyl-CoA) (r) (EC 2.3.1.16), encoded by F997_RS00865 or F997_RS15220 or F997_RS00820 or F997_RS13155 or F997_RS05720.
- Acetyl-CoA + Tetradecanoyl-CoA (n-C14:0CoA) ⇌ 3-oxopalmitoyl-CoA(4-) + Coenzyme A in the cytosol. acetyl-CoA C-acyltransferase (tetradecanoyl-CoA) (r) (EC 2.3.1.16), encoded by F997_RS00820 or F997_RS13155 or F997_RS05720 or F997_RS00865 or F997_RS15220.
- cis,cis-11,14-eicosadienoyl-CoA + Water → Coenzyme A + Cis,Cis-11,14-Eicosadienoic Acid + proton in the cytosol. Acylcoa Hydrolase, Cis, Cis-11, 14-Eicosadienoyl Coenzyme A, encoded by WP_004641330.1 or F997_RS07425.
- (13Z,16Z)-Docosadi-13,16-enoyl-CoA + Water ⇌ Coenzyme A + 13,16-Docosadienoic acid + 2 proton in the cytosol. (13Z,16Z)-Docosadi-13,16-enoyl-CoA hydrolase, encoded by F997_RS07425 or WP_004641330.1.
- Water + Octanoyl-ACP (n-C8:0ACP) → acyl carrier protein + proton + octanoate (n-C8:0) in the cytosol. fatty-acyl-ACP hydrolase (EC 3.1.2.21), encoded by WP_004641330.1 or F997_RS07425.
- acyl carrier protein + Acetyl-CoA ⇌ Acetyl-ACP + Coenzyme A in the cytosol. Acetyl Coenzyme A Acp Transacylase (EC 2.3.1.38), encoded by F997_RS09960 and unknown gene.
- Decanoyl-ACP (n-C10:0ACP) + Water ⇌ acyl carrier protein + caprate + proton in the cytosol. fatty-acyl-ACP hydrolase, encoded by F997_RS07425 or WP_004641330.1.
- acyl carrier protein + Malonyl-CoA ⇌ Coenzyme A + Malonyl-[acyl-carrier protein] in the cytosol. Malonyl Coenzyme A-Acp Transacylase (EC 2.3.1.85), encoded by fabD or F997_RS08140 or F997_RS11805.
- (S)-3-Hydroxyacyl-CoA + Nicotinamide adenine dinucleotide ⇌ 3-Oxoacyl-CoA + proton + Nicotinamide adenine dinucleotide - reduced in the cytosol. (3S)-3-Hydroxyacyl-CoA:NAD+ oxidoreductase, encoded by F997_RS00815 or F997_RS05725 or F997_RS11100 or F997_RS11420 or F997_RS15700.
- 3-Hydroxybutanoyl-CoA + Nicotinamide adenine dinucleotide phosphate ⇌ Acetoacetyl-CoA + 2 proton + Nicotinamide adenine dinucleotide phosphate - reduced in the cytosol. (S)-3-Hydroxybutanoyl-CoA:NADP+ oxidoreductase, encoded by F997_RS11420.
- clupanodonyl CoA + Water → clupanodonic acid + Coenzyme A + proton in the cytosol. Palmitoyl Coenzyme A Hydrolase (EC 3.1.2.2), encoded by WP_004641330.1 or F997_RS07425.
- 11Z,14Z,17Z-Eicosatrienoyl Coenzyme A + Water → 11,14,17-Eicosatrienoic acid + Coenzyme A + proton in the cytosol. Palmitoyl Coenzyme A Hydrolase (EC 3.1.2.2), encoded by WP_004641330.1 or F997_RS07425.
- adrenyl coenzyme A + Water → adrenic acid + Coenzyme A + proton in the cytosol. Palmitoyl Coenzyme A Hydrolase (EC 3.1.2.2), encoded by WP_004641330.1 or F997_RS07425.
- (R)-10-Hydroxystearate ⇌ Water + octadecenoate (n-C18:1) in the cytosol. (R)-10-Hydroxystearate 10-hydro-lyase, encoded by F997_RS00085.
- O2 + Palmitoyl-CoA (n-C16:0CoA) + All-trans-Retinol → Retinyl Palmitate + Coenzyme A + Water in the cytosol. Palmitoyl-CoA:retinol O-acyltransferase, encoded by WP_004641083.1 or F997_RS06620.

Subsystem: Fatty acid oxidation